Thiamine metabolism in Mediterraneibacter faecis
Subsystem of 592978.41 (emmamglass/ProbioticsAndWomensHealth), a genome-scale metabolic model of Mediterraneibacter faecis. It holds 10 reactions and 11 genes.
The model file names no subsystems; reactions are grouped by the subsystem or pathway that their identifiers have in BiGG, VMH, KEGG or MetaCyc, so a group may be only a fragment of its pathway.
Identifiers like rgn:RGna_04125 are KEGG genes, often of other species, which seem to stand in for this genome's matching genes.

- Pyruvate + H+ + Glyceraldehyde3-phosphate -> CO2 + 1-deoxy-D-xylulose5-phosphate in the cytosol. 1-Deoxy-D-Xylulose-5-Phosphate Synthase (EC 2.2.1.7), encoded by rgn:RGna_04125.
- 4-Methyl-5--2-hydroxyethyl-thiazole + ATP <-> ADP + H+ + 4-Methyl-5--2-phosphoethyl-thiazole in the cytosol. Hydroxyethylthiazole Kinase (EC 2.7.1.50), encoded by rto:RTO_00780.
- 4-Methyl-5--2-phosphoethyl-thiazole + 4-Amino-2-methyl-5-diphosphomethylpyrimidine + H+ <-> PPi + Thiamine phosphate in the cytosol. Tmp-Ppase (EC 2.5.1.3), encoded by rto:RTO_00770 or rto:RTO_25310.
- Thiamine phosphate + H2O -> Thiamin + Phosphate + H+ in the cytosol. Rxnqt-4191.D (EC 3.1.3.-, 3.1.3.100, 3.1.3.2), encoded by ctc:CTC_01226 or rto:RTO_10640 or psuu:Psuf_007680.
- ATP + Thiamin <-> AMP + TPP + H+ in the cytosol. Thiamine Pyrophosphokinase (EC 2.7.6.2), encoded by rto:RTO_10620.
- TPP + H2O <-> Phosphate + H+ + Thiamine phosphate in the cytosol. Thiamin Diphosphate Phosphohydrolase (EC 3.6.1.15), encoded by ctc:CTC_01226 or rto:RTO_10640 or psuu:Psuf_007680.
- ADP + Thiamine phosphate -> ATP + Thiamin in the cytosol. ATP:thiamine phosphotransferase (EC 2.7.1.89), encoded by mea:Mex_1p1683.
- ATP + Thiamine phosphate -> ADP + TPP in the cytosol. ATP:thiamin-phosphate phosphotransferase (EC 2.7.4.16), encoded by fcr:HYN56_03935.
- Toxopyrimidine + ATP <-> ADP + H+ + 4-Amino-5-phosphomethyl-2-methylpyrimidine in the cytosol. Hydroxymethylpyrimidine Kinase (Phosphorylating) (EC 2.7.1.49), encoded by rto:RTO_10880.
- 4-Amino-5-phosphomethyl-2-methylpyrimidine + ATP <-> ADP + 4-Amino-2-methyl-5-diphosphomethylpyrimidine in the cytosol. Hydroxymethylpyrimidine Phosphokinase (EC 2.7.4.7), encoded by rto:RTO_10880.

Genes: ctc:CTC_01226, rto:RTO_10640, psuu:Psuf_007680, mea:Mex_1p1683, rto:RTO_00770, rto:RTO_25310, fcr:HYN56_03935, rgn:RGna_04125, rto:RTO_00780, rto:RTO_10620, rto:RTO_10880